Generated by homology with MetaCyc database (JunGeng/Microbiota-D3): L-arginine biosynthesis II (acetyl cycle)
Organism: Bilophila wadsworthia ATCC 49260
6 reactions and 7 genes.

1. acetylornithine aminotransferase;acetylornithine transaminase;N-acetylornithine aminotransferase (ACETYLORNTRANSAM-RXN), EC 2.6.1.11
   2-oxoglutarate + N-acetyl-L-ornithine <-> N-acetyl-L-glutamate 5-semialdehyde + L-glutamate  (system)
   Genes: WP_005025411.1
   Rhea 18052; KEGG R02283

2. acetylglutamate kinase (ACETYLGLUTKIN-RXN), EC 2.7.2.8
   N-acetyl-L-glutamate + ATP <-> ADP + N-acetylglutamyl-phosphate  (system)
   Genes: argB [WP_005024963.1]
   Rhea 14632; KEGG R02649

3. carbamoyl phosphate synthase;carbamoyl-phosphate synthetase;carbamoyl phosphate synthetase;glutamine-dependent carbamoyl-phosphate synthase;carbamoyl-phosphate synthase (glutamine-hydrolysing) (CARBPSYN-RXN), EC 6.3.5.5
   2 ATP + L-glutamine + hydrogencarbonate + H2O -> 2 ADP + carbamoyl phosphate + L-glutamate + 2 H+ + phosphate  (system)
   Genes: WP_029435868.1 or WP_029436481.1
   Rhea 18634; KEGG R00575

4. L-ornithine carbamoyltransferase;ornithine carbamoyltransferase, catabolic (ORNCARBAMTRANSFER-RXN), EC 2.1.3.3
   carbamoyl phosphate + L-ornithine <-> L-citrulline + H+ + phosphate  (system)
   Genes: WP_029435964.1
   Rhea 19516; KEGG R01398

5. arginosuccinate synthetase;argininosuccinate synthase (ARGSUCCINSYN-RXN), EC 6.3.4.5
   ATP + L-aspartate + L-citrulline -> AMP + L-arginino-succinate + diphosphate + H+  (system)
   Genes: WP_005029316.1
   Rhea 10932; KEGG R01954

6. argininosuccinate lyase;argininosuccinase (ARGSUCCINLYA-RXN), EC 4.3.2.1
   L-arginino-succinate <-> L-arginine + fumarate  (system)
   Genes: WP_029435683.1
   Rhea 24023; KEGG R01086